One subsystem of W295_S160.asm1 (Gibbons-Lab/2023_cdiff_venturelli), a genome-scale metabolic model of an organism or community that the file does not name: 4 reactions and 3 genes.
The model file names no subsystems; reactions are grouped by the subsystem or pathway that their identifiers have in BiGG, VMH, KEGG or MetaCyc, so a group may be only a fragment of its pathway.

1. Dihydropyrimidinase (dihydrothymine), EC 3.5.2.2
   5,6-Dihydrothymine + H2O -> 3-Ureidoisobutyrate + H+  (cytosol)
   Genes: W295_S160_k141_103_6 or W295_S160_k141_89_332

2. Beta-ureidopropionase (D-3-amino-isobutanoate forming)
   3-Ureidoisobutyrate + H2O + 2 H+ -> D-3-Amino-isobutanoate + CO2 + Ammonium  (cytosol)
   Genes: W295_S160_k141_125_104

3. Dihydrouracil dehydrogenase (NADP), EC 1.3.1.2
   5,6-dihydrouracil + NADP+ <-> H+ + NADPH + Uracil  (cytosol)

4. Dihydrothymin dehydrogenase (NADP), EC 1.3.1.2
   5,6-Dihydrothymine + NADP+ <-> H+ + NADPH + Thymine  (cytosol)

Genes: W295_S160_k141_125_104, W295_S160_k141_103_6, W295_S160_k141_89_332

Subsystem: Pyrimidine catabolism